AGORA 1.03 Methyloversatilis universalis Fam50001: Glyoxylate and dicarboxylate metabolism
Organism: Methyloversatilis universalis Fam50001
18 reactions and 22 genes.

1. (R)-3-Hydroxybutanoyl-CoA:NADP+ oxidoreductase
   (R)-3-hydroxybutanoyl-CoA(4-) + NADP+ ⇌ Acetoacetyl-CoA + H+ + NADPH  (cytosol)
   Genes: (g.216519.CDS.1286 or g.216519.CDS.1561) or (g.216519.CDS.1561 or g.216519.CDS.1286)

2. Formate Dehydrogenase, EC 1.2.1.2
   Formate + NAD+ → CO2 + NADH  (cytosol)
   Genes: g.216519.CDS.3302 or (g.216519.CDS.2605 or g.216519.CDS.953)

3. Glycolaldehyde Dehydrogenase, EC 1.2.1.21
   glycolaldehyde + H2O + NAD+ → glycolate + 2 H+ + NADH  (cytosol)
   Genes: g.216519.CDS.3248

4. Glycolate oxidase, EC 1.1.3.15
   glycolate + O2 → glyoxylate + Hydrogen peroxide  (cytosol)
   Genes: unknown gene and g.216519.CDS.2086

5. Glyoxylate Oxidase
   glyoxylate + H2O + NAD+ → 2 H+ + NADH + oxalate(2-)  (cytosol)
   Genes: g.216519.CDS.1883

6. Glyoxylate synthase, reversible
   CoA + H+ + (S)-malate(2-) ⇌ Acetyl-CoA + glyoxylate + H2O  (cytosol)
   Genes: g.216519.CDS.32

7. (3S)-3-Carboxy-3-hydroxypropanoyl-CoA glyoxylate-lyase
   Malyl-CoA (iSO783) ⇌ Acetyl-CoA + glyoxylate + H+  (cytosol)
   Genes: g.216519.CDS.1355 or g.216519.CDS.1355

8. Glycolate dehydrogenase (NAD), EC 1.1.1.26, 1.1.1.29, 1.1.1.79
   glyoxylate + H+ + NADH → glycolate + NAD+  (cytosol)
   Genes: (g.216519.CDS.946 and g.216519.CDS.946) or g.216519.CDS.946 or g.216519.CDS.1480

9. Glycolate oxidase
   glycolate + Ubiquinone-8 → glyoxylate + Ubiquinol-8  (cytosol)
   Genes: g.216519.CDS.2857 and g.216519.CDS.2086 and g.216519.CDS.2981

10. Glycolate Dehydrogenase (NADP), EC 1.1.1.79
   glyoxylate + H+ + NADPH → glycolate + NADP+  (cytosol)
   Genes: g.216519.CDS.946 and g.216519.CDS.946

11. Glycolate oxidase
   glycolate + Menaquinone 8 → glyoxylate + Menaquinol 8  (cytosol)
   Genes: g.216519.CDS.2857 and g.216519.CDS.2981 and g.216519.CDS.2086

12. Glycolate oxidase
   2-Demethylmenaquinone 8 + glycolate → 2-Demethylmenaquinol 8 + glyoxylate  (cytosol)
   Genes: g.216519.CDS.2857 and g.216519.CDS.2981 and g.216519.CDS.2086

13. Glycoaldehyde:CO2 ligase
   CO2 + glycolaldehyde → H+ + 3-hydroxypyruvate  (cytosol)
   Genes: g.216519.CDS.3103

14. hydroxypyruvate isomerase, EC 5.3.1.22
   3-hydroxypyruvate ⇌ 2-Hydroxy-3-oxopropanoate  (cytosol)
   Genes: g.216519.CDS.544

15. tartronate semialdehyde reductase, EC 1.1.1, 1.1.1.60
   2-Hydroxy-3-oxopropanoate + H+ + NADH ⇌ D-glycerate + NAD+  (cytosol)
   Genes: (g.216519.CDS.1938 or g.216519.CDS.1181) or (g.216519.CDS.1181 or g.216519.CDS.1938)

16. (R,R)-tartrate carboxy-lyase (D-glycerate-forming)
   H+ + L-tartrate ⇌ CO2 + D-glycerate  (cytosol)
   Genes: g.216519.CDS.2838 or g.216519.CDS.2475

17. tartronate semialdehyde reductase, NADP
   2-Hydroxy-3-oxopropanoate + H+ + NADPH → D-glycerate + NADP+  (cytosol)
   Genes: (g.216519.CDS.1938 or g.216519.CDS.1181) or (g.216519.CDS.1938 or g.216519.CDS.1181)

18. Phosphoglycolate Phosphatase, EC 3.1.3.18
   2-phosphonatoglycolate(3-) + H2O → glycolate + phosphate  (cytosol)
   Genes: g.216519.CDS.173 or g.216519.CDS.2080

Genes: g.216519.CDS.1286, g.216519.CDS.1561, g.216519.CDS.3302, g.216519.CDS.2605, g.216519.CDS.953, g.216519.CDS.3248, g.216519.CDS.3103, g.216519.CDS.1883, g.216519.CDS.32, g.216519.CDS.946, g.216519.CDS.1480, g.216519.CDS.2086, g.216519.CDS.2857, g.216519.CDS.2981, g.216519.CDS.544, g.216519.CDS.1355, g.216519.CDS.173, g.216519.CDS.2080, g.216519.CDS.2838, g.216519.CDS.2475, g.216519.CDS.1938, g.216519.CDS.1181